Path2Models BMID000000142527: Nitrotoluene degradation
Organism: Helicobacter pylori Shi169
1 reaction and 4 genes.
The model assigns no subsystems; reactions are grouped by the KEGG pathway of their KEGG reaction, so a group may be only a fragment of its pathway. Arrows are two-way because the pipeline did not curate directions.

- 2,4-Diamino-6-nitrotoluene <-> 2,4-Diamino-6-hydroxylaminotoluene in the intracellular. R08034 (EC 1.12.7.2, 1.12.99.6, 1.2.7.1, 1.2.7.4, 1.2.99.2, 2.1.1.245), encoded by HPSH169_05470 or HPSH169_05475 or HPSH169_05480 or HPSH169_05485. KEGG R08034.